A KEGG organism pathway
Organism: Bacillus cereus biovar anthracis CI (Prokaryotes > Bacteria > Bacilli > Bacillus) (part 8 of 8)
Projected from a reference pathway through KEGG orthologs, so not all of it need apply to this organism.

## Further reactions
R-S-Cysteinylglycine <=> S-Substituted L-cysteine. R-S-Cysteinylglycine + H2O <=> S-Substituted L-cysteine + Glycine (R04951, EC 3.4.11.1, 3.4.13.-). Catalysed by leucyl aminopeptidase: BACI_c49290; dipeptidase D: pepD.
Glutathione disulfide <=> Glutathione. Hydrogen peroxide + 2 Glutathione <=> Glutathione disulfide + 2 H2O (R00274, EC 1.11.1.9). Catalysed by glutathione peroxidase: bsaA (BACI_c20830).
L-Fuculose 1-phosphate <=> Glycerone phosphate. L-Fuculose 1-phosphate <=> Glycerone phosphate + (S)-Lactaldehyde (R02262, EC 4.1.2.17). Catalysed by L-fuculose-phosphate aldolase: fucA.
L-Fucose <=> L-Fucono-1,5-lactone. L-Fucose + NAD+ <=> L-Fucono-1,5-lactone + NADH + H+ (R08926, EC 1.1.1.122). Catalysed by D-threo-aldose 1-dehydrogenase: BACI_c33680, BACI_c48240.
Nitroalkane <=> Nitrite. Ethylnitronate + Oxygen + Reduced FMN <=> Acetaldehyde + Nitrite + FMN + H2O (R00025, EC 1.13.12.16). Catalysed by nitronate monooxygenase: fabK (BACI_c14050).
Peptide <=> L-Proline. Peptide + H2O <=> L-Proline + Peptide (R00135, EC 3.4.11.5). Catalysed by proline iminopeptidase: pip (BACI_c21740), BACI_c46650.
L-Asparagine <=> L-Aspartate. ATP + L-Aspartate + Ammonia <=> AMP + Diphosphate + L-Asparagine (R00483, EC 6.3.1.1). Catalysed by aspartate--ammonia ligase: asnA (BACI_c18010).
L-Asparagine <=> L-Aspartate. L-Asparagine + H2O <=> L-Aspartate + Ammonia (R00485, EC 3.5.1.1). Catalysed by L-asparaginase: ansA (BACI_c15400), aspG (BACI_c30790).
L-Asparagine <=> L-Aspartate. ATP + L-Aspartate + L-Glutamine + H2O <=> AMP + Diphosphate + L-Asparagine + L-Glutamate (R00578, EC 6.3.5.4). Catalysed by asparagine synthase (glutamine-hydrolysing): asnO1 (BACI_c11910), asnO2 (BACI_c17520), asnB (BACI_c22060).
ITP <=> IDP. ITP + H2O <=> IDP + Orthophosphate (R00719, EC 3.6.1.73). Catalysed by inosine/xanthosine triphosphatase: BACI_c46920.
ITP <=> IMP. ITP + H2O <=> IMP + Diphosphate (R00720, EC 3.6.1.66). Catalysed by XTP/dITP diphosphohydrolase: BACI_c44740.
ITP <=> IDP. ATP + IDP <=> ADP + ITP (R00722, EC 2.7.4.6). Catalysed by nucleoside-diphosphate kinase: ndk.
Ethanol <=> Acetaldehyde. Ethanol + NAD+ <=> Acetaldehyde + NADH + H+ (R00754, EC 1.1.1.1). Catalysed by alcohol dehydrogenase: gbsB, BACI_c25630; S-(hydroxymethyl)glutathione dehydrogenase / alcohol dehydrogenase: adhB2; acetaldehyde dehydrogenase / alcohol dehydrogenase: BACI_c43570; alcohol dehydrogenase, propanol-preferring: BACI_c22310.
D-Ribose <=> D-Ribose 5-phosphate. ATP + D-Ribose <=> ADP + D-Ribose 5-phosphate (R01051, EC 2.7.1.15). Catalysed by ribokinase: rbsK (BACI_c06750).
ADP-ribose <=> D-Ribose 5-phosphate. ADP-ribose + H2O <=> AMP + D-Ribose 5-phosphate (R01054, EC 3.6.1.13, 3.6.1.-). Catalysed by ADP-ribose diphosphatase: nudF (BACI_c40640).
Butanal <=> Butanoyl-CoA. Butanal + CoA + NAD+ <=> Butanoyl-CoA + NADH + H+ (R01172, EC 1.2.1.10). Catalysed by acetaldehyde dehydrogenase / alcohol dehydrogenase: BACI_c43570.
Butanoylphosphate <=> Butanoyl-CoA. Butanoyl-CoA + Orthophosphate <=> CoA + Butanoylphosphate (R01174, EC 2.3.1.19). Catalysed by phosphate butyryltransferase: ptb (BACI_c41320).
O-Acetyl-L-homoserine <=> L-Homocysteine. O-Acetyl-L-homoserine + Hydrogen sulfide <=> L-Homocysteine + Acetate (R01287, EC 2.5.1.49). Catalysed by O-acetylhomoserine (thiol)-lyase: cysD.
2-Oxosuccinamate <=> Oxaloacetate. 2-Oxosuccinamate + H2O <=> Oxaloacetate + Ammonia (R00348, EC 3.5.1.3). Catalysed by omega-amidase: BACI_c40020.
Acyl-[acyl-carrier protein] <=> trans-2,3-Dehydroacyl-[acyl-carrier protein]. Acyl-[acyl-carrier protein] + NADP+ <=> trans-2,3-Dehydroacyl-[acyl-carrier protein] + NADPH + H+ (R01404, EC 1.3.1.10). Catalysed by enoyl-[acyl-carrier protein] reductase I: fabI.
Cob(I)alamin <=> Cobamide coenzyme. ATP + Cob(I)alamin <=> Triphosphate + Cobamide coenzyme (R01492, EC 2.5.1.17). Catalysed by cob(I)alamin adenosyltransferase: BACI_c15220.
Deoxycytidine <=> dCMP. dCMP + H2O <=> Deoxycytidine + Orthophosphate (R01664, EC 3.1.3.5). Catalysed by 5'-nucleotidase: BACI_c40690, BACI_c49820; 5'-nucleotidase / UDP-sugar diphosphatase: yhcR.
Deoxycytidine <=> dCMP. ATP + Deoxycytidine <=> ADP + dCMP (R01666, EC 2.7.1.74). Catalysed by deoxyadenosine/deoxycytidine kinase: dck.
Butanoylphosphate <=> Butanoic acid. ATP + Butanoic acid <=> ADP + Butanoylphosphate (R01688, EC 2.7.2.7). Catalysed by butyrate kinase: ackA1 (BACI_c41300).
Butanoic acid <=> Butanoyl-CoA. Butanoyl-CoA + Acetate <=> Butanoic acid + Acetyl-CoA (R01179, EC 2.8.3.8). Catalysed by acetate CoA/acetoacetate CoA-transferase alpha subunit: atoD; acetate CoA/acetoacetate CoA-transferase beta subunit: atoA.
(R)-S-Lactoylglutathione <=> (R)-Lactate. (R)-S-Lactoylglutathione + H2O <=> Glutathione + (R)-Lactate (R01736, EC 3.1.2.6). Catalysed by hydroxyacylglutathione hydrolase: gloB (BACI_c25090), BACI_c42300.
2-Keto-D-gluconic acid <=> D-Gluconic acid. D-Gluconic acid + NADP+ <=> 2-Keto-D-gluconic acid + NADPH + H+ (R01739, EC 1.1.1.215). Catalysed by glyoxylate/hydroxypyruvate/2-ketogluconate reductase: BACI_c49100.
O-Acetyl-L-homoserine <=> L-Homoserine. Acetyl-CoA + L-Homoserine <=> CoA + O-Acetyl-L-homoserine (R01776, EC 2.3.1.31). Catalysed by homoserine O-acetyltransferase/O-succinyltransferase: metX; homoserine O-succinyltransferase/O-acetyltransferase: metA.
O-Acetyl-L-homoserine <=> L-Homocysteine. O-Acetyl-L-homoserine + Thiosulfate + Thioredoxin + H+ <=> L-Homocysteine + Sulfite + Thioredoxin disulfide + Acetate (R02026). Catalysed by cystathionine gamma-synthase: BACI_c42240; O-acetylhomoserine (thiol)-lyase: cysD.
Imidazole-4-acetaldehyde <=> Imidazole-4-acetate. Imidazole-4-acetaldehyde + NAD+ + H2O <=> Imidazole-4-acetate + NADH + H+ (R04065, EC 1.2.1.3). Catalysed by aldehyde dehydrogenase (NAD+): BACI_c13180, aldA, dhaS.
N-Methylhistamine <=> Methylimidazole acetaldehyde. N-Methylhistamine + H2O + Oxygen <=> Methylimidazole acetaldehyde + Ammonia + Hydrogen peroxide (R04674, EC 1.4.3.4). Catalysed by monoamine oxidase: BACI_c19070, BACI_c19910.
(S)-Lactaldehyde <=> Methylglyoxal. (S)-Lactaldehyde + NADP+ <=> Methylglyoxal + NADPH + H+ (R02260, EC 1.1.1.283). Catalysed by methylglyoxal/glyoxal reductase: BACI_c02360, BACI_c33520, BACI_c40660, BACI_c50750.
Nicotinamide-beta-riboside <=> Nicotinamide. Nicotinamide-beta-riboside + Orthophosphate <=> Nicotinamide + alpha-D-Ribose 1-phosphate (R02294, EC 2.4.2.1). Catalysed by purine-nucleoside phosphorylase: deoD2; purine-nucleoside phosphorylase: deoD1.
Nicotinamide-beta-riboside <=> Nicotinamide D-ribonucleotide. Nicotinamide D-ribonucleotide + H2O <=> Nicotinamide-beta-riboside + Orthophosphate (R02323, EC 3.1.3.5). Catalysed by 5'-nucleotidase: BACI_c40690, BACI_c49820; 5'-nucleotidase / UDP-sugar diphosphatase: yhcR.
Nicotinamide D-ribonucleotide <=> NAD+. ATP + Nicotinamide D-ribonucleotide <=> Diphosphate + NAD+ (R00137, EC 2.7.7.18). Catalysed by nicotinate-nucleotide adenylyltransferase: nadD.
Deoxycytidine <=> Deoxyuridine. Deoxycytidine + H2O <=> Deoxyuridine + Ammonia (R02485, EC 3.5.4.5). Catalysed by cytidine deaminase: cdd, BACI_c35840, BACI_c42700.
Deoxyuridine <=> dUMP. ATP + Deoxyuridine <=> ADP + dUMP (R02099, EC 2.7.1.21). Catalysed by thymidine kinase: tdk2.
Deoxyuridine <=> dUMP. dUMP + H2O <=> Deoxyuridine + Orthophosphate (R02102, EC 3.1.3.5). Catalysed by 5'-nucleotidase: BACI_c40690, BACI_c49820; 5'-nucleotidase / UDP-sugar diphosphatase: yhcR.
Deoxyuridine <=> Uracil. Deoxyuridine + Orthophosphate <=> Uracil + 2-Deoxy-D-ribose 1-phosphate (R02484, EC 2.4.2.2, 2.4.2.1). Catalysed by pyrimidine-nucleoside phosphorylase: pyn', pdp; purine-nucleoside phosphorylase: deoD2; purine-nucleoside phosphorylase: deoD1.
(R)-S-Lactoylglutathione <=> Methylglyoxal. (R)-S-Lactoylglutathione <=> Glutathione + Methylglyoxal (R02530, EC 4.4.1.5). Catalysed by lactoylglutathione lyase: BACI_c20750, BACI_c29650, gloA2 (BACI_c31580), BACI_c32960, BACI_c35370, glxI (BACI_c52040).
beta-D-Fructose 6-phosphate <=> alpha-D-Glucose 6-phosphate. alpha-D-Glucose 6-phosphate <=> beta-D-Fructose 6-phosphate (R02740, EC 5.3.1.9). Catalysed by glucose-6-phosphate isomerase: pgi.
2-Deoxy-D-ribose 1-phosphate <=> 2-Deoxy-D-ribose 5-phosphate (R02749, EC 5.4.2.7). Catalysed by phosphopentomutase: deoB.
2-Deoxy-D-ribose 5-phosphate <=> D-Glyceraldehyde 3-phosphate. 2-Deoxy-D-ribose 5-phosphate <=> D-Glyceraldehyde 3-phosphate + Acetaldehyde (R01066, EC 4.1.2.4). Catalysed by deoxyribose-phosphate aldolase: deoC (BACI_c18790).
2-Deoxy-D-ribose 5-phosphate <=> Deoxyribose. 2-Deoxy-D-ribose 5-phosphate + ADP <=> Deoxyribose + ATP (R02750, EC 2.7.1.15). Catalysed by ribokinase: rbsK.
3-Oxoacyl-[acyl-carrier protein] <=> (3R)-3-Hydroxyacyl-[acyl-carrier protein]. (3R)-3-Hydroxyacyl-[acyl-carrier protein] + NADP+ <=> 3-Oxoacyl-[acyl-carrier protein] + NADPH + H+ (R02767, EC 1.1.1.100). Catalysed by 3-oxoacyl-[acyl-carrier protein] reductase: BACI_c18320, ydfG2, BACI_c32820, BACI_c34990, BACI_c37360, fabG4, fabG5.
(3R)-3-Hydroxyacyl-[acyl-carrier protein] <=> trans-2,3-Dehydroacyl-[acyl-carrier protein]. (3R)-3-Hydroxyacyl-[acyl-carrier protein] <=> trans-2,3-Dehydroacyl-[acyl-carrier protein] + H2O (R10208, EC 4.2.1.59). Catalysed by 3-hydroxyacyl-[acyl-carrier-protein] dehydratase: fabZ1, fabZ2.
UDP-N-acetylmuramoyl-L-alanine <=> UDP-N-acetylmuramoyl-L-alanyl-D-glutamate. ATP + UDP-N-acetylmuramoyl-L-alanine + D-Glutamate <=> ADP + Orthophosphate + UDP-N-acetylmuramoyl-L-alanyl-D-glutamate (R02783, EC 6.3.2.9). Catalysed by UDP-N-acetylmuramoylalanine--D-glutamate ligase: murD (BACI_c38680).
UDP-N-acetylmuramoyl-L-alanyl-gamma-D-glutamyl-L-lysine <=> UDPMurNAc(oyl-L-Ala-D-gamma-Glu-L-Lys-D-Ala-D-Ala). ATP + UDP-N-acetylmuramoyl-L-alanyl-gamma-D-glutamyl-L-lysine + D-Alanyl-D-alanine <=> ADP + Orthophosphate + UDPMurNAc(oyl-L-Ala-D-gamma-Glu-L-Lys-D-Ala-D-Ala) (R04573, EC 6.3.2.10). Catalysed by UDP-N-acetylmuramoyl-tripeptide--D-alanyl-D-alanine ligase: murF, BACI_c21380.
UDPMurNAc(oyl-L-Ala-D-gamma-Glu-L-Lys-D-Ala-D-Ala) <=> MurAc(oyl-L-Ala-D-gamma-Glu-L-Lys-D-Ala-D-Ala)-diphospho-undecaprenol. UDPMurNAc(oyl-L-Ala-D-gamma-Glu-L-Lys-D-Ala-D-Ala) + di-trans,poly-cis-Undecaprenyl phosphate <=> UMP + MurAc(oyl-L-Ala-D-gamma-Glu-L-Lys-D-Ala-D-Ala)-diphospho-undecaprenol (R05629, EC 2.7.8.13). Catalysed by phospho-N-acetylmuramoyl-pentapeptide-transferase: murY.
MurAc(oyl-L-Ala-D-gamma-Glu-L-Lys-D-Ala-D-Ala)-diphospho-undecaprenol <=> Undecaprenyl-diphospho-N-acetylmuramoyl-(N-acetylglucosamine)-L-alanyl-gamma-D-glutamyl-L-lysyl-D-alanyl-D-alanine. MurAc(oyl-L-Ala-D-gamma-Glu-L-Lys-D-Ala-D-Ala)-diphospho-undecaprenol + UDP-N-acetyl-alpha-D-glucosamine <=> Undecaprenyl-diphospho-N-acetylmuramoyl-(N-acetylglucosamine)-L-alanyl-gamma-D-glutamyl-L-lysyl-D-alanyl-D-alanine + UDP (R05662, EC 2.4.1.227). Catalysed by UDP-N-acetylglucosamine--N-acetylmuramyl-(pentapeptide) pyrophosphoryl-undecaprenol N-acetylglucosamine transferase: murG1, murG2.
XTP <=> Xanthosine 5'-phosphate. XTP + H2O <=> Xanthosine 5'-phosphate + Diphosphate (R02720, EC 3.6.1.66). Catalysed by XTP/dITP diphosphohydrolase: BACI_c44740.
5-Hydroxyindoleacetaldehyde <=> Serotonin. Serotonin + H2O + Oxygen <=> 5-Hydroxyindoleacetaldehyde + Ammonia + Hydrogen peroxide (R02908, EC 1.4.3.4). Catalysed by monoamine oxidase: BACI_c19070, BACI_c19910.
Pantetheine <=> Pantetheine 4'-phosphate. ATP + Pantetheine <=> ADP + Pantetheine 4'-phosphate (R02971, EC 2.7.1.33). Catalysed by type III pantothenate kinase: yacB; type II pantothenate kinase: BACI_c28660.
3-Mercaptolactate <=> Mercaptopyruvate. 3-Mercaptolactate + NAD+ <=> Mercaptopyruvate + NADH + H+ (R03104, EC 1.1.1.27). Catalysed by L-lactate dehydrogenase: ldh1, ldh2, ldh3.
UDP-N-acetylmuramoyl-L-alanine <=> UDP-N-acetylmuramate. ATP + UDP-N-acetylmuramate + L-Alanine <=> ADP + Orthophosphate + UDP-N-acetylmuramoyl-L-alanine (R03193, EC 6.3.2.8). Catalysed by UDP-N-acetylmuramate--alanine ligase: murC (BACI_c46850).
O-Acetyl-L-homoserine <=> L-Cystathionine. O-Acetyl-L-homoserine + L-Cysteine <=> L-Cystathionine + Acetate (R03217, EC 2.5.1.48). Catalysed by cystathionine gamma-synthase: BACI_c42240.
4-Trimethylammoniobutanal <=> 4-Trimethylammoniobutanoate. 4-Trimethylammoniobutanal + NAD+ + H2O <=> 4-Trimethylammoniobutanoate + NADH + H+ (R03283, EC 1.2.1.3). Catalysed by aldehyde dehydrogenase (NAD+): BACI_c13180, aldA, dhaS.
2-Carboxy-2,5-dihydro-5-oxofuran-2-acetate <=> 2-Oxo-2,3-dihydrofuran-5-acetate. 2-Carboxy-2,5-dihydro-5-oxofuran-2-acetate <=> 2-Oxo-2,3-dihydrofuran-5-acetate + CO2 (R03470, EC 4.1.1.44). Catalysed by 4-carboxymuconolactone decarboxylase: BACI_c19170.
2',3'-Cyclic AMP <=> 3'-AMP. 2',3'-Cyclic AMP + H2O <=> 3'-AMP (R03537, EC 3.1.4.16). Catalysed by 2',3'-cyclic-nucleotide 2'-phosphodiesterase / 3'-nucleotidase: cpdC1 (BACI_c24890), BACI_c36400, ushA (BACI_c40950); 2',3'-cyclic-nucleotide 2'-phosphodiesterase: BACI_c37270.
3'-AMP <=> Adenosine. 3'-AMP + H2O <=> Adenosine + Orthophosphate (R01562, EC 3.1.3.6). Catalysed by 2',3'-cyclic-nucleotide 2'-phosphodiesterase / 3'-nucleotidase: cpdC1, BACI_c36400, ushA.
2',3'-Cyclic UMP <=> 3'-UMP. 2',3'-Cyclic UMP + H2O <=> 3'-UMP (R03538, EC 3.1.4.16). Catalysed by 2',3'-cyclic-nucleotide 2'-phosphodiesterase / 3'-nucleotidase: cpdC1, BACI_c36400, ushA; 2',3'-cyclic-nucleotide 2'-phosphodiesterase: BACI_c37270.
3'-UMP <=> Uridine. 3'-UMP + H2O <=> Uridine + Orthophosphate (R01877, EC 3.1.3.6). Catalysed by 2',3'-cyclic-nucleotide 2'-phosphodiesterase / 3'-nucleotidase: cpdC1, BACI_c36400, ushA.
Carbamate <=> Carbamoyl phosphate. ATP + Carbamate <=> ADP + Carbamoyl phosphate (R01395, EC 6.3.5.5). Catalysed by carbamoyl-phosphate synthase large subunit: carB; carbamoyl-phosphate synthase small subunit: carA.
D-Allose 6-phosphate <=> D-Allulose 6-phosphate (R09030, EC 5.3.1.6). Catalysed by ribose 5-phosphate isomerase B: rpi.
L-Selenocysteine <=> L-Alanine + Hydrogen selenide. L-Selenocysteine + Reduced acceptor <=> Hydrogen selenide + L-Alanine + Acceptor (R03599, EC 4.4.1.16). Catalysed by cysteine desulfurase / selenocysteine lyase: BACI_c49870.
Selenophosphoric acid <=> L-Selenocysteinyl-tRNA(Sec). L-Seryl-tRNA(Sec) + Selenophosphoric acid <=> L-Selenocysteinyl-tRNA(Sec) + Orthophosphate (R08219, EC 2.9.1.1). Catalysed by L-seryl-tRNA(Ser) seleniumtransferase: selA1 (BACI_c48520).
Aminoacetone <=> Methylglyoxal. Aminoacetone + H2O + Oxygen <=> Methylglyoxal + Ammonia + Hydrogen peroxide (R02529, EC 1.4.3.4). Catalysed by monoamine oxidase: BACI_c19070, BACI_c19910.
Phylloquinone <=> Phylloquinol. Phylloquinone + NADH + H+ <=> Phylloquinol + NAD+ (R03816, EC 1.6.5.2). Catalysed by NAD(P)H dehydrogenase (quinone): BACI_c32550, BACI_c49620.
Glutaminyl-tRNA <=> L-Glutamyl-tRNA(Gln). Glutaminyl-tRNA + L-Glutamate + Orthophosphate + ADP <=> L-Glutamyl-tRNA(Gln) + L-Glutamine + ATP + H2O (R03905, EC 6.3.5.7). Catalysed by aspartyl-tRNA(Asn)/glutamyl-tRNA(Gln) amidotransferase subunit A: gatA1 (BACI_c03670); aspartyl-tRNA(Asn)/glutamyl-tRNA(Gln) amidotransferase subunit B: gatB (BACI_c03680); aspartyl-tRNA(Asn)/glutamyl-tRNA(Gln) amidotransferase subunit C: gatC (BACI_c03660).
L-Glutamyl-tRNA(Gln) <=> L-Glutamate. ATP + L-Glutamate + tRNA(Gln) <=> AMP + Diphosphate + L-Glutamyl-tRNA(Gln) (R03651, EC 6.1.1.24). Catalysed by nondiscriminating glutamyl-tRNA synthetase: gltX.
2',3'-Cyclic CMP <=> 3'-CMP. 2',3'-Cyclic CMP + H2O <=> 3'-CMP (R03929, EC 3.1.4.16). Catalysed by 2',3'-cyclic-nucleotide 2'-phosphodiesterase / 3'-nucleotidase: cpdC1, BACI_c36400, ushA; 2',3'-cyclic-nucleotide 2'-phosphodiesterase: BACI_c37270.
3'-CMP <=> Cytidine. 3'-CMP + H2O <=> Cytidine + Orthophosphate (R02370, EC 3.1.3.6). Catalysed by 2',3'-cyclic-nucleotide 2'-phosphodiesterase / 3'-nucleotidase: cpdC1, BACI_c36400, ushA.
2-Aminoethylphosphonate <=> Phosphonoacetaldehyde. 2-Aminoethylphosphonate + Pyruvate <=> Phosphonoacetaldehyde + L-Alanine (R04152, EC 2.6.1.37). Catalysed by 2-aminoethylphosphonate-pyruvate transaminase: phnW (BACI_c13610).
2-Methylbut-2-enoyl-CoA <=> (S)-2-Methylbutanoyl-CoA. (S)-2-Methylbutanoyl-CoA + Acceptor <=> 2-Methylbut-2-enoyl-CoA + Reduced acceptor (R03172, EC 1.3.8.1). Catalysed by butyryl-CoA dehydrogenase: BACI_c53360.
O-1-Alk-1-enyl-2-acyl-sn-glycero-3-phosphoethanolamine <=> 1-Alkenyl-2-acylglycerol. O-1-Alk-1-enyl-2-acyl-sn-glycero-3-phosphoethanolamine + H2O <=> 1-Alkenyl-2-acylglycerol + Ethanolamine phosphate (R07381, EC 3.1.4.3). Catalysed by phospholipase C: plcB.
5-Hydroxyindoleacetaldehyde <=> 5-Hydroxyindoleacetate. 5-Hydroxyindoleacetaldehyde + NAD+ + H2O <=> 5-Hydroxyindoleacetate + H+ + NADH (R04903, EC 1.2.1.3). Catalysed by aldehyde dehydrogenase (NAD+): BACI_c13180, aldA, dhaS.
5-Hydroxykynurenamine <=> 4,6-Dihydroxyquinoline. 5-Hydroxykynurenamine + H2O + Oxygen <=> 4,6-Dihydroxyquinoline + Ammonia + Hydrogen peroxide + H2O (R04908, EC 1.4.3.4). Catalysed by monoamine oxidase: BACI_c19070, BACI_c19910.
L-Selenocysteine <=> L-Selenocystathionine. O-Phosphorylhomoserine + L-Selenocysteine <=> L-Selenocystathionine + Orthophosphate (R04944, EC 2.5.1.48). Catalysed by cystathionine gamma-synthase: BACI_c42240.
L-Selenocystathionine <=> Selenohomocysteine. L-Selenocystathionine + H2O <=> Selenohomocysteine + Ammonia + Pyruvate (R04941, EC 4.4.1.13). Catalysed by cysteine-S-conjugate beta-lyase: metC1; cysteine-S-conjugate beta-lyase: BACI_c49130.
Selenohomocysteine <=> L-Selenomethionine. Selenohomocysteine + 5-Methyltetrahydropteroyltri-L-glutamate <=> L-Selenomethionine + Tetrahydropteroyltri-L-glutamate (R09365, EC 2.1.1.13, 2.1.1.14). Catalysed by 5-methyltetrahydrofolate--homocysteine methyltransferase: BACI_c42190; 5-methyltetrahydropteroyltriglutamate--homocysteine methyltransferase: metE1; methionine synthase / methylenetetrahydrofolate reductase (NADH): metE2.
L-Selenomethionine <=> Methaneselenol. L-Selenomethionine + H2O <=> Methaneselenol + Ammonia + 2-Oxobutanoate (R04770, EC 4.4.1.11). Catalysed by methionine-gamma-lyase: megL.
L-Selenomethionine <=> Selenomethionyl-tRNA(Met). ATP + L-Selenomethionine + tRNA(Met) <=> AMP + Diphosphate + Selenomethionyl-tRNA(Met) (R04773, EC 6.1.1.10). Catalysed by methionyl-tRNA synthetase: metRS (BACI_c00450), metG (BACI_c50470).
L-Selenocysteine <=> L-Selenocystathionine. O-Succinyl-L-homoserine + L-Selenocysteine <=> L-Selenocystathionine + Succinate (R04946, EC 2.5.1.48). Catalysed by cystathionine gamma-synthase: BACI_c42240.
2',3'-Cyclic GMP <=> Guanosine 3'-phosphate. 2',3'-Cyclic GMP + H2O <=> Guanosine 3'-phosphate (R05135, EC 3.1.4.16). Catalysed by 2',3'-cyclic-nucleotide 2'-phosphodiesterase / 3'-nucleotidase: cpdC1, BACI_c36400, ushA; 2',3'-cyclic-nucleotide 2'-phosphodiesterase: BACI_c37270.
Guanosine 3'-phosphate <=> Guanosine. Guanosine 3'-phosphate + H2O <=> Guanosine + Orthophosphate (R02148, EC 3.1.3.6). Catalysed by 2',3'-cyclic-nucleotide 2'-phosphodiesterase / 3'-nucleotidase: cpdC1, BACI_c36400, ushA.
trans-3-Chloroacrylic acid <=> trans-3-Chloroallyl aldehyde. trans-3-Chloroallyl aldehyde + H2O <=> trans-3-Chloroacrylic acid + 2 H+ (R05237, EC 1.2.1.3). Catalysed by aldehyde dehydrogenase (NAD+): BACI_c13180, aldA, dhaS.
trans-3-Chloroallyl aldehyde <=> trans-3-Chloro-2-propene-1-ol. trans-3-Chloro-2-propene-1-ol + NAD+ <=> trans-3-Chloroallyl aldehyde + NADH + H+ (R05233, EC 1.1.1.1). Catalysed by alcohol dehydrogenase: gbsB, BACI_c25630; S-(hydroxymethyl)glutathione dehydrogenase / alcohol dehydrogenase: adhB2; acetaldehyde dehydrogenase / alcohol dehydrogenase: BACI_c43570; alcohol dehydrogenase, propanol-preferring: BACI_c22310.
cis-3-Chloroacrylic acid <=> cis-3-Chloroallyl aldehyde. cis-3-Chloroallyl aldehyde + H2O <=> cis-3-Chloroacrylic acid + 2 H+ (R05238, EC 1.2.1.3). Catalysed by aldehyde dehydrogenase (NAD+): BACI_c13180, aldA, dhaS.
cis-3-Chloroallyl aldehyde <=> cis-3-Chloro-2-propene-1-ol. cis-3-Chloro-2-propene-1-ol + NAD+ <=> cis-3-Chloroallyl aldehyde + NADH + H+ (R05234, EC 1.1.1.1). Catalysed by alcohol dehydrogenase: gbsB, BACI_c25630; S-(hydroxymethyl)glutathione dehydrogenase / alcohol dehydrogenase: adhB2; acetaldehyde dehydrogenase / alcohol dehydrogenase: BACI_c43570; alcohol dehydrogenase, propanol-preferring: BACI_c22310.
Chloroacetic acid <=> Chloroacetaldehyde. Chloroacetaldehyde + NAD+ + H2O <=> Chloroacetic acid + NADH + H+ (R05286, EC 1.2.1.3). Catalysed by aldehyde dehydrogenase (NAD+): BACI_c13180, aldA, dhaS.
Chloroacetic acid <=> Glycolate. Chloroacetic acid + H2O <=> Glycolate + Hydrochloric acid (R05287, EC 3.8.1.2). Catalysed by 2-haloacid dehalogenase: BACI_c32890, BACI_c54030.
4-Chlorocatechol <=> 5-Chloro-2-hydroxymuconic semialdehyde. 4-Chlorocatechol + Oxygen <=> 5-Chloro-2-hydroxymuconic semialdehyde (R05406, EC 1.13.11.2). Catalysed by catechol 2,3-dioxygenase: BACI_c34760, BACI_c43460.
(R)-Lipoate <=> Lipoyl-AMP. ATP + (R)-Lipoate <=> Diphosphate + Lipoyl-AMP (R07770, EC 6.3.1.20). Catalysed by lipoate---protein ligase: lplA1.
1D-chiro-Inositol <=> 1-Keto-D-chiro-inositol. 1D-chiro-Inositol + NAD+ <=> 1-Keto-D-chiro-inositol + NADH + H+ (R09951, EC 1.1.1.369). Catalysed by myo-inositol 2-dehydrogenase / D-chiro-inositol 1-dehydrogenase: BACI_c24800.
Maltose 6'-phosphate <=> Maltose. Maltose 6'-phosphate + H2O <=> Maltose + Orthophosphate (R10486, EC 3.1.3.90). Catalysed by maltose 6'-phosphate phosphatase: BACI_c04220.
(S)-2-Aminobutanoate <=> 2-Oxobutanoate. (S)-2-Aminobutanoate + 2-Oxoglutarate <=> 2-Oxobutanoate + L-Glutamate (R10991, EC 2.6.1.42). Catalysed by branched-chain amino acid aminotransferase: ilvE1, ilvE2.
(R)-Lipoate <=> Enzyme N6-(lipoyl)lysine. ATP + (R)-Lipoate + [Lipoyl-carrier protein]-L-lysine <=> Protein N6-(lipoyl)lysine + AMP + Diphosphate (R11143, EC 6.3.1.20). Catalysed by lipoate---protein ligase: lplA1.
Isomaltose <=> D-Glucose. Isomaltose + H2O <=> alpha-D-Glucose + D-Glucose (R01718, EC 3.2.1.10). Catalysed by oligo-1,6-glucosidase: BACI_c39770.
Acyl-[acyl-carrier protein] <=> Acyl phosphate. Acyl-[acyl-carrier protein] + Orthophosphate <=> Acyl phosphate + Acyl-carrier protein (R12240, EC 2.3.1.274). Catalysed by phosphate acyltransferase: plsX (BACI_c38060).
(R)-Lipoate <=> Lipoylprotein. ATP + (R)-Lipoate + Glycine cleavage system H <=> Lipoylprotein + AMP + Diphosphate (R12433, EC 6.3.1.20). Catalysed by lipoate---protein ligase: lplA1.
Dihydrolipoate <=> Dihydrolipoyl-AMP. ATP + Dihydrolipoate <=> Dihydrolipoyl-AMP + Diphosphate (R12434). Catalysed by lipoate---protein ligase: lplA1.
Acyl-[acyl-carrier protein] + Malonyl-[acyl-carrier protein] <=> 3-Oxoacyl-[acyl-carrier protein] + CO2 + Acyl-carrier protein (R02768, EC 2.3.1.179). Catalysed by 3-oxoacyl-[acyl-carrier-protein] synthase II: fabF.

## Other genes on the map
atpB (BACI_c53060): ATP synthase subunit A [K02108]
atpF (BACI_c53040): ATP synthase subunit B [K02109]
atpE (BACI_c53050): ATP synthase subunit C [K02110]
atpA (BACI_c53020): ATP synthase subunit A [K02111; EC 7.1.2.2, 7.2.2.1]
atpD (BACI_c52990): ATP synthase subunit B [K02112; EC 7.1.2.2, 7.2.2.1]
atpH (BACI_c53030): ATP synthase subunit D [K02113]
atpC (BACI_c52980): ATP synthase subunit E [K02114]
atpG (BACI_c53000): ATP synthase subunit C [K02115]
ctaD (BACI_c39000): cytochrome c oxidase, subunit I [K02274; EC 7.1.1.9]
ctaC (BACI_c39010): cytochrome c oxidase, subunit II [K02275; EC 7.1.1.9]
ctaE (BACI_c38990): cytochrome c oxidase, subunit III [K02276; EC 7.1.1.9]
ctaF (BACI_c38980): cytochrome c oxidase, subunit IV [K02277; EC 7.1.1.9]
nagB (BACI_c40220): glucosamine-6-phosphate deaminase [K02564; EC 3.5.99.6]
BACI_c49330: pyridine nucleotide-disulfide oxidoreductase [K03885; EC 1.6.5.9]
BACI_c50790: pyridine nucleotide-disulfide oxidoreductase [K03885; EC 1.6.5.9]
qcrA (BACI_c15650): menaquinol-cytochrome c reductase, iron-sulfur subunit [K03886; EC 7.1.1.8]
qcrB (BACI_c15660): cytochrome b6 [K03887; EC 7.1.1.8]
qcrC (BACI_c15670): menaquinol-cytochrome c reductase, cytochrome c subunit [K03888; EC 7.1.1.8]
BACI_c15920: penicillin-binding protein [K05366; EC 2.4.99.28, 3.4.16.4]
pbp1A (BACI_c22930): penicillin-binding protein 1A [K05366; EC 2.4.99.28, 3.4.16.4]
dacA1 (BACI_c00140): serine-type D-Ala-D-Ala carboxypeptidase [K07258; EC 3.4.16.4]
dacF1 (BACI_c13110): D-alanyl-D-alanine carboxypeptidase [K07258; EC 3.4.16.4]
dacB (BACI_c15130): D-alanyl-D-alanine carboxypeptidase [K07258; EC 3.4.16.4]
dacA2 (BACI_c19270): D-alanyl-D-alanine carboxypeptidase [K07258; EC 3.4.16.4]
dacA4 (BACI_c25280): D-alanyl-D-alanine carboxypeptidase [K07258; EC 3.4.16.4]
dacF2 (BACI_c40430): D-alanyl-D-alanine carboxypeptidase [K07258; EC 3.4.16.4]
vanY2 (BACI_c50180): serine-type D-Ala-D-Ala carboxypeptidase [K07258; EC 3.4.16.4]
BACI_c53840: D-alanyl-D-alanine carboxypeptidase [K07258; EC 3.4.16.4]
BACI_c20310: D-alanyl-D-alanine carboxypeptidase [K07260; EC 3.4.17.14]
dacA3 (BACI_c24940): D-alanyl-D-alanine carboxypeptidase family protein [K07260; EC 3.4.17.14]
dacF (BACI_c45060): D-alanyl-D-alanine carboxypeptidase [K07260; EC 3.4.17.14]
vanY1 (BACI_c48540): D-alanyl-D-alanine carboxypeptidase [K07260; EC 3.4.17.14]
spoVD (BACI_c38710): sporulation specific penicillin-binding protein [K08384]
BACI_c38720: penicillin-binding protein [K08724]
pbpF (BACI_c11100): penicillin-binding protein 1 [K12555; EC 2.4.99.28, 3.4.16.4]
pbp2A (BACI_c14980): penicillin-binding protein 2A [K12555; EC 2.4.99.28, 3.4.16.4]
BACI_c53690: penicillin-binding protein [K21464; EC 2.4.99.28, 3.4.16.4]
pbpA (BACI_c24750): penicillin-binding protein [K21465]
BACI_c26110: penicillin-binding protein [K21465]
BACI_c30350: penicillin-binding protein [K21465]
BACI_c42430: penicillin-binding protein [K21465]
BACI_c19580: acyl carrier protein [K24111]
BACI_c11820: fumarylacetoacetate hydrolase family protein [K29029; EC 5.3.2.2]

The pathway described above: Metabolic pathways - Bacillus cereus biovar anthracis CI
KEGG pathway bal01100

## Modules complete in this genome
Lysine biosynthesis, DAP aminotransferase pathway, aspartate => lysine (M00527)
Valine/isoleucine biosynthesis, pyruvate => valine / 2-oxobutanoate => isoleucine (M00019)
Cysteine biosynthesis, serine => cysteine (M00021)
Shikimate pathway, phosphoenolpyruvate + erythrose-4P => chorismate (M00022)
Tryptophan biosynthesis, chorismate => tryptophan (M00023)
Riboflavin biosynthesis, plants and bacteria, GTP => riboflavin/FMN/FAD (M00125)
Tetrahydrofolate biosynthesis, GTP => THF (M00126)
C10-C20 isoprenoid biosynthesis, bacteria (M00364)
Histidine biosynthesis, PRPP => histidine (M00026)
Ornithine biosynthesis, glutamate => ornithine (M00028)
De novo purine biosynthesis, PRPP + glutamine => IMP (M00048)
Adenine ribonucleotide biosynthesis, IMP => ADP,ATP (M00049)
Guanine ribonucleotide biosynthesis, IMP => GDP,GTP (M00050)
Pyrimidine ribonucleotide biosynthesis, UMP => UDP/UTP,CDP/CTP (M00052)
Deoxyribonucleotide biosynthesis, ADP/GDP/CDP/UDP => dATP/dGTP/dCTP/dUTP (M00053)
Methionine salvage pathway (M00034)
beta-Oxidation, acyl-CoA synthesis (M00086)
Polyamine biosynthesis, arginine => agmatine => putrescine => spermidine (M00133)
GABA biosynthesis, eukaryotes, putrescine => GABA (M00135)
C1-unit interconversion, prokaryotes (M00140)
Histidine degradation, histidine => N-formiminoglutamate => glutamate (M00045)
Citrate cycle, first carbon oxidation, oxaloacetate => 2-oxoglutarate (M00010)
Citrate cycle, second carbon oxidation, 2-oxoglutarate => oxaloacetate (M00011)
Glyoxylate cycle (M00012)
Glycolysis, core module involving three-carbon compounds (M00002)
Gluconeogenesis, oxaloacetate => fructose-6P (M00003)
Pentose phosphate pathway (Pentose phosphate cycle) (M00004)
PRPP biosynthesis, ribose-5P => PRPP (M00005)
Pentose phosphate pathway, oxidative phase, glucose-6P => ribulose-5P (M00006)
Glycolysis (Embden-Meyerhof pathway), glucose => pyruvate (M00001)
NAD biosynthesis, aspartate => quinolinate => NAD (M00115)
Menaquinone biosynthesis, chorismate (+ polyprenyl-PP) => menaquinol (M00116)
Pantothenate biosynthesis, valine/L-aspartate => pantothenate (M00119)
Lysine biosynthesis, acetyl-DAP pathway, aspartate => lysine (M00525)
Pentose phosphate pathway, non-oxidative phase, fructose-6P => ribose-5P (M00007)
Citrate cycle (TCA cycle, Krebs cycle) (M00009)
Proline biosynthesis, glutamate => proline (M00015)
Methionine biosynthesis, aspartate => homoserine => methionine (M00017)
Threonine biosynthesis, aspartate => homoserine => threonine (M00018)
Coenzyme A biosynthesis, pantothenate => CoA (M00120)
Biotin biosynthesis, pimeloyl-ACP/CoA => biotin (M00123)
C5 isoprenoid biosynthesis, non-mevalonate pathway (M00096)
Cytochrome bc1 complex respiratory unit (M00151)
Cytochrome c oxidase, prokaryotes (M00155)
UDP-Glc biosynthesis, Glc => UDP-Glc (M00549)
Glycine cleavage system (M00621)
Cytochrome aa3-600 menaquinol oxidase (M00416)
Isoleucine biosynthesis, threonine => 2-oxobutanoate => isoleucine (M00570)
Pimeloyl-ACP biosynthesis, BioC-BioH pathway, malonyl-ACP => pimeloyl-ACP (M00572)
F-type ATPase, prokaryotes and chloroplasts (M00157)
Phosphate acetyltransferase-acetate kinase pathway, acetyl-CoA => acetate (M00579)
Leucine biosynthesis, 2-oxoisovalerate => 2-oxoisocaproate (M00432)
Fatty acid biosynthesis, initiation (M00082)
Fatty acid biosynthesis, elongation (M00083)
Pyruvate oxidation, pyruvate => acetyl-CoA (M00307)
Cysteine biosynthesis, methionine => cysteine (M00609)
Phosphatidylethanolamine (PE) biosynthesis, PA => PS => PE (M00093)
Arginine biosynthesis, ornithine => arginine (M00844)
Siroheme biosynthesis, glutamyl-tRNA => siroheme (M00846)
dTDP-L-Rha biosynthesis, Glc-1P => dTDP-L-Rha (M00793)
Glycogen biosynthesis, glucose-1P => glycogen/starch (M00854)
Lipoic acid biosynthesis, animals and bacteria, octanoyl-ACP => dihydrolipoyl-H => dihydrolipoyl-E2 (M00883)
Molybdenum cofactor biosynthesis, GTP => molybdenum cofactor (M00880)
Proline degradation, proline => glutamate (M00970)
Proline metabolism (M00972)
Heme biosynthesis, bacteria, glutamyl-tRNA => coproporphyrin III => heme (M00926)
UDP-GlcNAc biosynthesis, prokaryotes, Fru-6P => UDP-GlcNAc (M00909)
Pyridoxal phosphate biosynthesis, R5P + glyceraldehyde-3P + glutamine => pyridoxal-P (M00916)
Thiamine salvage pathway, HMP/HET => TMP (M00899)
UDP-MurNAc biosynthesis, Fru-6P => UDP-MurNAc (M00995)
PreQ1 biosynthesis, GTP => 7-Aminomethyl-7-deazaguanine (M00988)
UDP-ManNAcA biosynthesis, UDP-GlcNAc => UDP-ManNAcA (M01014)
Petrobactin biosynthesis, spermidine => petrobactin (M01060)
Methylcitrate cycle (M00982)
UDP-XylNAc biosynthesis, UDP-GlcNAc => UDP-XylNAc (M01005)

## Related pathways
Glycolysis / Gluconeogenesis; Citrate cycle (TCA cycle); Pentose phosphate pathway; Pentose and glucuronate interconversions; Fructose and mannose metabolism; Galactose metabolism; Ascorbate and aldarate metabolism; Fatty acid biosynthesis; Fatty acid degradation; Ubiquinone and other terpenoid-quinone biosynthesis; Oxidative phosphorylation; Arginine biosynthesis; Purine metabolism; Pyrimidine metabolism; Alanine, aspartate and glutamate metabolism; Glycine, serine and threonine metabolism; Monobactam biosynthesis; Cysteine and methionine metabolism; Valine, leucine and isoleucine degradation; Valine, leucine and isoleucine biosynthesis; Lysine biosynthesis; Lysine degradation; Penicillin and cephalosporin biosynthesis; Arginine and proline metabolism; Carbapenem biosynthesis; Histidine metabolism; Tyrosine metabolism; Phenylalanine metabolism; Chlorocyclohexane and chlorobenzene degradation; Benzoate degradation; Tryptophan metabolism; Phenylalanine, tyrosine and tryptophan biosynthesis; Novobiocin biosynthesis; beta-Alanine metabolism; Taurine and hypotaurine metabolism; Phosphonate and phosphinate metabolism; Selenocompound metabolism; Cyanoamino acid metabolism; D-Amino acid metabolism; Glutathione metabolism; Starch and sucrose metabolism; Amino sugar and nucleotide sugar metabolism; Streptomycin biosynthesis; Polyketide sugar unit biosynthesis; Acarbose and validamycin biosynthesis; O-Antigen nucleotide sugar biosynthesis; O-Antigen repeat unit biosynthesis; Exopolysaccharide biosynthesis; Peptidoglycan biosynthesis; Teichoic acid biosynthesis; Glycerolipid metabolism; Inositol phosphate metabolism; Glycerophospholipid metabolism; alpha-Linolenic acid metabolism; Sphingolipid metabolism; Pyruvate metabolism; Xylene degradation; Chloroalkane and chloroalkene degradation; Naphthalene degradation; Aminobenzoate degradation; Glyoxylate and dicarboxylate metabolism; Propanoate metabolism; Styrene degradation; Butanoate metabolism; C5-Branched dibasic acid metabolism; One carbon pool by folate; Methane metabolism; Carbon fixation by Calvin cycle; Other carbon fixation pathways; Thiamine metabolism; Riboflavin metabolism; Vitamin B6 metabolism; Nicotinate and nicotinamide metabolism; Pantothenate and CoA biosynthesis; Biotin metabolism; Lipoic acid metabolism; Folate biosynthesis; Porphyrin metabolism; Terpenoid backbone biosynthesis; Pinene, camphor and geraniol degradation; Nitrogen metabolism; Sulfur metabolism; Degradation of flavonoids; Biosynthesis of various plant secondary metabolites; Biosynthesis of siderophore group nonribosomal peptides
